2702.519 (emmamglass/bacterialvaginosis_interactions): Peptidoglycan biosynthesis
Organism: Gardnerella vaginalis
8 reactions and 6 genes.
The model file names no subsystems; reactions are grouped by the subsystem or pathway that their identifiers have in BiGG, VMH, KEGG or MetaCyc, so a group may be only a fragment of its pathway.
Identifiers like gvh:HMPREF9231_1087 are KEGG genes, often of other species, which seem to stand in for this genome's matching genes.

1. Udp-N-Acetylmuramoyl-L-Alanyl-D-Glutamyl-L-Lysine:Alanyl-D-Alanine Ligase (Adp-Forming), EC 6.3.2.10
   UDP-N-acetylmuramoyl-L-alanyl-D-glutamyl-L-lysine + ATP + Ala-Ala ⇌ UDP-N-acetylmuramoyl-L-alanyl-D-glutamyl-L-lysyl-D-alanyl-D-alanine + ADP + Phosphate + H+  (cytosol)
   Genes: gvh:HMPREF9231_1087 or slac:SKTS_14590

2. Undecaprenyl-diphosphate phosphohydrolase, EC 3.6.1.27
   Bactoprenyl diphosphate + H2O → Phosphate + 2 H+ + Undecaprenylphosphate  (cytosol)
   Genes: sgg:SGGBAA2069_c17470

3. Udpmurac(Oyl-L-Ala-D-Gamma-Glu-L-Lys-D-Ala-D-Ala):Undecaprenyl-Phosphate Phospho-N-Acetylmuramoyl-Pentapeptide-Transferase, EC 2.7.8.13
   UDPMurAc(oyl-L-Ala-D-gamma-Glu-L-Lys-D-Ala-D-Ala) + Undecaprenylphosphate ⇌ MurAc(oyl-L-Ala-D-gamma-Glu-L-Lys-D-Ala-D-Ala)-diphospho- undecaprenol + UMP  (cytosol)
   Genes: gvh:HMPREF9231_1086

4. Udp-N-Acetylmuramoyl-L-Alanyl-Gamma-D-Glutamyl-Meso-2,6-Diaminopimeloyl-D-Alanyl-D-Alanine:Undecaprenyl-Phosphate Phospho-N-Acetylmuramoyl-Pentapeptide-Transferase, EC 2.7.8.13
   Undecaprenylphosphate + UDP-N-acetylmuramoyl-L-alanyl-D-glutamyl-6-carboxy-L-lysyl-D-alanyl- D-alanine ⇌ UMP + Undecaprenyl-diphospho-N-acetylmuramoyl-L-alanyl-D-glutamyl-meso-2-6-diaminopimeloyl-D-alanyl-D-alanine  (cytosol)
   Genes: gvh:HMPREF9231_1086

5. Udp-N-Acetyl-D-Glucosamine:Undecaprenyl-Diphospho-N-Acetylmuramoyl-L-Alanyl-Gamma-D-Glutamyl-Meso-2,6-Diaminopimeloyl-D-Alanyl-D-Alanine 4-Beta-N-Acetylglucosaminlytransferase, EC 2.4.1.227
   Undecaprenyl-diphospho-N-acetylmuramoyl-L-alanyl-D-glutamyl-meso-2-6-diaminopimeloyl-D-alanyl-D-alanine + UDP-N-acetylglucosamine ⇌ Undecaprenyl-diphospho-N-acetylmuramoyl--N-acetylglucosamine-L-ala-D-glu-meso-2-6-diaminopimeloyl-D-ala-D-ala + UDP  (cytosol)
   Genes: gvh:HMPREF9231_1083 or lxy:O159_16300

6. Udp-N-Acetyl-D-Glucosamine:N-Acetyl-Alpha-D-Muramyl(Oyl-L-Ala-Gamma-D-Glu-L-Lys-D-Ala-D-Ala)-Diphosphoundecaprenol 4-Beta-N-Acetylglucosaminlytransferase, EC 2.4.1.227
   MurAc(oyl-L-Ala-D-gamma-Glu-L-Lys-D-Ala-D-Ala)-diphospho- undecaprenol + UDP-N-acetylglucosamine ⇌ Undecaprenyl-diphospho-N-acetylmuramoyl-(N-acetylglucosamine)-L-alanyl-gamma-D-glutamyl-L-lysyl-D-alanyl-D-alanine + UDP  (cytosol)
   Genes: gvh:HMPREF9231_1083 or lxy:O159_16300

7. UDP-N-acetylmuramoyl-L-alanyl-D-glutamate:L-lysine ligase, EC 6.3.2.7
   L-Lysine + ATP + UDP-N-acetylmuramoyl-L-alanyl-D-glutamate → UDP-N-acetylmuramoyl-L-alanyl-gamma-D-glutamyl-L-lysine + ADP + Phosphate + H+  (cytosol)

8. UDP-N-acetylmuramoyl-L-alanyl-D-glutamyl-L-lysine:alanyl-D-alanine, EC 6.3.2.10
   ATP + Ala-Ala + UDP-N-acetylmuramoyl-L-alanyl-gamma-D-glutamyl-L-lysine → UDPMurAc(oyl-L-Ala-D-gamma-Glu-L-Lys-D-Ala-D-Ala) + ADP + Phosphate + H+  (cytosol)